One subsystem of Pseudomonas_aeruginosa_F30658_SEED_model (liaochen1988/Source_code_for_Pseudomonas_Metabolomics_Paper), a genome-scale metabolic model of Pseudomonas aeruginosa: 3 reactions and 5 genes.
The model file names no subsystems; reactions are grouped by the subsystem or pathway that their identifiers have in BiGG, VMH, KEGG or MetaCyc, so a group may be only a fragment of its pathway.

reaction | equation | compartment | EC | gene rule | PMID
4-hydroxy-5-phenyltetrahydro-1,3-oxazin-2-one:NAD+ oxidoreductase | NAD + 4-Hydroxy-5-phenyltetrahydro-1,3-oxazin-2-one ⇌ NADH + H+ + 5-Phenyl-1,3-oxazinane-2,4-dione | cytosol_0 | 1.1.1.1 | fig|287.6614.peg.4614 or fig|287.6614.peg.6804 or fig|287.6614.peg.6524 or fig|287.6614.peg.3358 or fig|287.6614.peg.3737 | -
alcophosphamide:NAD+ oxidoreductase | NADH + H+ + Aldophosphamide ⇌ NAD + Alcophosphamide | cytosol_0 | 1.1.1.1 | fig|287.6614.peg.3358 or fig|287.6614.peg.3737 or fig|287.6614.peg.4614 or fig|287.6614.peg.6804 or fig|287.6614.peg.6524 | -
2-phenyl-1,3-propanediol monocarbamate:NAD+ oxidoreductase | NAD + 2-Phenyl-1,3-propanediol monocarbamate ⇌ NADH + H+ + 3-Carbamoyl-2-phenylpropionaldehyde | cytosol_0 | 1.1.1.1 | fig|287.6614.peg.3737 or fig|287.6614.peg.3358 or fig|287.6614.peg.6524 or fig|287.6614.peg.6804 or fig|287.6614.peg.4614 | -

Subsystem: Drug metabolism - cytochrome P450